O-Antigen repeat unit biosynthesis - Corynebacterium pseudotuberculosis CS_10
KEGG pathway cpsu00542
Organism: Corynebacterium pseudotuberculosis CS_10 (Prokaryotes > Bacteria > Actinomycetota > Corynebacterium)
Projected from a reference pathway through KEGG orthologs, so not all of it need apply to this organism.
Class: Metabolism > Glycan biosynthesis and metabolism

O-antigen is a repetitive glycan polymer synthesized as the most variable part in the lipopolysaccharide (LPS) biosynthesis (map00541). Structural diversity of O-antigen repeat units results from genetic diversity as summarized here for completely sequenced Escherichia coli genomes, many of which are for pathogenic strains.

## Genes
  CPTB_00135: Undecaprenyl-phosphate N-acetylglucosaminyl 1-phosphate transferase [K02851; EC 2.7.8.33, 2.7.8.35]
